One subsystem of Gut microbiome atlas model msp_1634, a genome-scale metabolic model of Slackia piriformis (metagenomic species pangenome msp_1634): 5 reactions.
The model file names no subsystems; reactions are grouped by the subsystem or pathway that their identifiers have in BiGG, VMH, KEGG or MetaCyc, so a group may be only a fragment of its pathway.

1. ATP:pyridoxal 5'-phosphotransferase, EC 2.7.1.35
   ATP + Pyridoxal -> ADP + Pyridoxal phosphate  (cytosol)

2. ATP:pyridoxal 5'-phosphotransferase, EC 2.7.1.35
   ATP + Pyridoxol -> ADP + Pyridoxine phosphate  (cytosol)

3. ATP:pyridoxal 5'-phosphotransferase, EC 2.7.1.35
   ATP + PM -> ADP + Pyridoxamine phosphate  (cytosol)

4. O-Phospho-4-hydroxy-L-threonine:2-oxoglutarate aminotransferase, EC 2.6.1.52
   2-Oxoglutarate + 4-(Phosphonooxy)-threonine <-> L-Glutamate + 2-Oxo-3-hydroxy-4-phosphobutanoate  (cytosol)

5. O-Phospho-4-hydroxy-L-threonine phospho-lyase (adding water), EC 4.2.3.1
   H2O + 4-(Phosphonooxy)-threonine -> Phosphate + H+ + 4-Hydroxy-L-threonine  (cytosol)

Subsystem: Vitamin B6 metabolism